Pathway: Nucleotide metabolism - Propionibacterium australiense
KEGG pathway paus01232
Organism: Propionibacterium australiense (Prokaryotes > Bacteria > Actinomycetota > Propionibacterium)
Genes are placed on KEGG's reference pathway by orthology. The organism may not use every step.
Class: Pathway map

[Adenine ribonucleotide biosynthesis, IMP => ADP,ATP (module M00049, partly present)]
1) IMP => N6-(1,2-Dicarboxyethyl)-AMP. GTP + IMP + L-Aspartate <=> GDP + Orthophosphate + N6-(1,2-Dicarboxyethyl)-AMP (R01135, EC 6.3.4.4). Catalysed by adenylosuccinate synthase: purA (NCTC13651_02108).
2) N6-(1,2-Dicarboxyethyl)-AMP => AMP. N6-(1,2-Dicarboxyethyl)-AMP <=> Fumarate + AMP (R01083, EC 4.3.2.2). Catalysed by adenylosuccinate lyase: purB (NCTC13651_02105).
3) AMP <=> ADP. ATP + AMP <=> 2 ADP (R00127, EC 2.7.4.3). Catalysed by adenylate kinase: adk (NCTC13651_00777).
4) ADP <=> ATP. Reaction R00331. No gene is listed for this step.

[Guanine ribonucleotide biosynthesis, IMP => GDP,GTP (module M00050, partly present)]
1) IMP => Xanthosine 5'-phosphate. Reaction R01130. No gene is listed for this step.
2) Xanthosine 5'-phosphate => GMP. ATP + Xanthosine 5'-phosphate + Ammonia <=> AMP + Diphosphate + GMP (R01230, EC 6.3.5.2). Catalysed by GMP synthase (glutamine-hydrolysing): guaA_1 (NCTC13651_00848), guaA_2 (NCTC13651_00854). Alternatively: ATP + Xanthosine 5'-phosphate + L-Glutamine + H2O <=> AMP + Diphosphate + GMP + L-Glutamate (R01231, EC 6.3.5.2). Catalysed by GMP synthase (glutamine-hydrolysing): guaA_1, guaA_2.
3) GMP <=> GDP. ATP + GMP <=> ADP + GDP (R00332, EC 2.7.4.8). Catalysed by guanylate kinase: gmk (NCTC13651_01308).
4) GDP <=> GTP. Reaction R00330. No gene is listed for this step.

[Pyrimidine ribonucleotide biosynthesis, UMP => UDP/UTP,CDP/CTP (module M00052, partly present)]
1) UMP <=> UDP. ATP + UMP <=> ADP + UDP (R00158, EC 2.7.4.22). Catalysed by uridylate kinase: pyrH (NCTC13651_01773).
2) UDP <=> UTP. Reaction R00156. No gene is listed for this step.
3) UTP => CTP. ATP + UTP + Ammonia <=> ADP + Orthophosphate + CTP (R00571, EC 6.3.4.2). Catalysed by CTP synthase: pyrG (NCTC13651_02292). Alternatively: ATP + UTP + L-Glutamine + H2O <=> ADP + Orthophosphate + CTP + L-Glutamate (R00573, EC 6.3.4.2). Catalysed by CTP synthase: pyrG.
4) CTP <=> CDP. Reaction R00570. No gene is listed for this step.

[Further reactions]
- ADP => dADP. dADP + Thioredoxin disulfide + H2O <=> Thioredoxin + ADP (R02017, EC 1.17.4.1). Catalysed by ribonucleoside-diphosphate reductase alpha chain: nrdE2 (NCTC13651_01656).
- GDP => dGDP. dGDP + Thioredoxin disulfide + H2O <=> GDP + Thioredoxin (R02019, EC 1.17.4.1). Catalysed by ribonucleoside-diphosphate reductase alpha chain: nrdE2.
- CDP => dCDP. dCDP + Thioredoxin disulfide + H2O <=> Thioredoxin + CDP (R02024, EC 1.17.4.1). Catalysed by ribonucleoside-diphosphate reductase alpha chain: nrdE2.
- UDP <=> dUDP. dUDP + Thioredoxin disulfide + H2O <=> Thioredoxin + UDP (R02018, EC 1.17.4.1). Catalysed by ribonucleoside-diphosphate reductase alpha chain: nrdE2.
- dUMP => dTMP. dUMP + 5,10-Methylenetetrahydrofolate <=> Dihydrofolate + dTMP (R02101, EC 2.1.1.45). Catalysed by thymidylate synthase: thyA (NCTC13651_00945).
- dTMP => dTDP. ATP + dTMP <=> ADP + dTDP (R02094, EC 2.7.4.9). Catalysed by dTMP kinase: tmk (NCTC13651_00462).
- Adenosine => Inosine. Adenosine + H2O <=> Inosine + Ammonia (R01560, EC 3.5.4.4). Catalysed by purine-nucleoside/S-methyl-5'-thioadenosine phosphorylase / adenosine deaminase: yfiH (NCTC13651_01867).
- Inosine <=> Hypoxanthine. Inosine + Orthophosphate <=> Hypoxanthine + alpha-D-Ribose 1-phosphate (R01863, EC 2.4.2.1). Catalysed by purine-nucleoside/S-methyl-5'-thioadenosine phosphorylase / adenosine deaminase: yfiH.
- Guanosine <=> Guanine. Guanosine + Orthophosphate <=> Guanine + alpha-D-Ribose 1-phosphate (R02147, EC 2.4.2.1). Catalysed by purine-nucleoside/S-methyl-5'-thioadenosine phosphorylase / adenosine deaminase: yfiH.
- Adenine <=> AMP. AMP + Diphosphate <=> Adenine + 5-Phospho-alpha-D-ribose 1-diphosphate (R00190, EC 2.4.2.7). Catalysed by adenine phosphoribosyltransferase: apt (NCTC13651_01353).
- Adenine => Hypoxanthine. Adenine + H2O <=> Hypoxanthine + Ammonia (R01244, EC 3.5.4.2). Catalysed by adenine deaminase: NCTC13651_00320.
- Hypoxanthine => IMP. IMP + Diphosphate <=> Hypoxanthine + 5-Phospho-alpha-D-ribose 1-diphosphate (R01132, EC 2.4.2.8). Catalysed by hypoxanthine phosphoribosyltransferase: hpt (NCTC13651_00506).
- GMP => IMP. IMP + Ammonia + NADP+ <=> GMP + NADPH + H+ (R01134, EC 1.7.1.7). Catalysed by GMP reductase: guaB_1 (NCTC13651_00763).
- dGTP => Deoxyguanosine. dGTP + H2O <=> Deoxyguanosine + Triphosphate (R01856, EC 3.1.5.1). Catalysed by dGTPase: dgt (NCTC13651_01437).
- Guanine => GMP. GMP + Diphosphate <=> Guanine + 5-Phospho-alpha-D-ribose 1-diphosphate (R01229, EC 2.4.2.8). Catalysed by hypoxanthine phosphoribosyltransferase: hpt.
- dGMP <=> dGDP. ATP + dGMP <=> ADP + dGDP (R02090, EC 2.7.4.8). Catalysed by guanylate kinase: gmk.
- Uracil => UMP. UMP + Diphosphate <=> Uracil + 5-Phospho-alpha-D-ribose 1-diphosphate (R00966, EC 2.4.2.9). Catalysed by uracil phosphoribosyltransferase: upp (NCTC13651_00326).
- Uridine => Uracil. Uridine + H2O <=> Uracil + D-Ribose (R01080, EC 3.2.2.3). Catalysed by inosine/uridine nucleosidase: rihB (NCTC13651_02686).
- CMP <=> CDP. ATP + CMP <=> ADP + CDP (R00512, EC 2.7.4.25). Catalysed by CMP/dCMP kinase: cmk (NCTC13651_01282).
- dCMP => dUMP. dCMP + H2O <=> dUMP + Ammonia (R01663, EC 3.5.4.12). Catalysed by dCMP deaminase: ribD_2 (NCTC13651_02011).
- dUMP => dUDP. ATP + dUMP <=> ADP + dUDP (R02098, EC 2.7.4.9). Catalysed by dTMP kinase: tmk.
- dCMP <=> dCDP. ATP + dCMP <=> ADP + dCDP (R01665, EC 2.7.4.25). Catalysed by CMP/dCMP kinase: cmk.
- dTTP => dTMP. dTTP + H2O <=> dTMP + Diphosphate (R11323, EC 3.6.1.-). Catalysed by nucleoside triphosphate pyrophosphatase: maf (NCTC13651_01702).
- Inosine => Hypoxanthine. Inosine + H2O <=> Hypoxanthine + D-Ribose (R01770, EC 3.2.2.1, 3.2.2.2). Catalysed by purine nucleosidase: rihA_1 (NCTC13651_02109); inosine/uridine nucleosidase: rihB.
- Adenosine => Adenine. Adenosine + H2O <=> Adenine + D-Ribose (R01245, EC 3.2.2.1). Catalysed by purine nucleosidase: rihA_1.
- Adenosine <=> Adenine. Adenosine + Orthophosphate <=> Adenine + alpha-D-Ribose 1-phosphate (R01561, EC 2.4.2.1). Catalysed by purine-nucleoside/S-methyl-5'-thioadenosine phosphorylase / adenosine deaminase: yfiH.
- Xanthine => Xanthosine 5'-phosphate. Xanthosine 5'-phosphate + Diphosphate <=> Xanthine + 5-Phospho-alpha-D-ribose 1-diphosphate (R02142, EC 2.4.2.8). Catalysed by hypoxanthine phosphoribosyltransferase: hpt.
- Xanthosine => Xanthine. Xanthosine + H2O <=> Xanthine + D-Ribose (R02143, EC 3.2.2.1). Catalysed by purine nucleosidase: rihA_1.
- UTP => UMP. UTP + H2O <=> UMP + Diphosphate (R00662, EC 3.6.1.-). Catalysed by nucleoside triphosphate pyrophosphatase: maf.
- CTP => CMP. CTP + H2O <=> CMP + Diphosphate (R00515, EC 3.6.1.-). Catalysed by nucleoside triphosphate pyrophosphatase: maf.
- Guanosine => Guanine. Guanosine + H2O <=> Guanine + D-Ribose (R01677, EC 3.2.2.1). Catalysed by purine nucleosidase: rihA_1.
- XTP => Xanthosine 5'-phosphate. XTP + H2O <=> Xanthosine 5'-phosphate + Diphosphate (R02720, EC 3.6.1.66). Catalysed by XTP/dITP diphosphohydrolase: rdgB (NCTC13651_00944).
- dITP => 2'-Deoxyinosine 5'-phosphate. dITP + H2O <=> 2'-Deoxyinosine 5'-phosphate + Diphosphate (R03531, EC 3.6.1.66). Catalysed by XTP/dITP diphosphohydrolase: rdgB.
- dAMP <=> dADP. ATP + dAMP <=> ADP + dADP (R01547, EC 2.7.4.3). Catalysed by adenylate kinase: adk.
